iHsaEC21_clean (MSBIDynamics/HMPV-Host-VBOF): Glyoxylate and dicarboxylate metabolism
Organism: an organism or community that the file does not name
10 reactions and 21 genes.
The model file names no subsystems; reactions are grouped by the subsystem or pathway that their identifiers have in BiGG, VMH, KEGG or MetaCyc, so a group may be only a fragment of its pathway.

1. RXN-5901 (RXN_45_5901), EC 1.1.1.36
   Acetoacetyl-CoA + NADPH + H+ <=> (3R)-3-hydroxybutanoyl-CoA + NADP+  (CCO-CYTOSOL)
   Genes: HADH [HS06563]

2. 3-HYDROXBUTYRYL-COA-DEHYDRATASE-RXN (3_45_HYDROXBUTYRYL_45_COA_45_DEHYDRATASE_45_RXN), EC 4.2.1.55
   (3R)-3-hydroxybutanoyl-CoA <=> crotonyl-CoA + H2O  (CCO-CYTOSOL)
   Genes: HSD17B4 [HS05792]

3. CATAL-RXN (CATAL_45_RXN), EC 1.11.1.21, 1.11.1.6
   2 Hydrogen peroxide <=> 2 H2O + O2  (CCO-MIT-LUM)
   Genes: CAT [HS04513]

4. FORMYLTHFDEFORMYL-RXN (FORMYLTHFDEFORMYL_45_RXN), EC 3.5.1.10
   an N10-formyltetrahydrofolate + H2O <=> a tetrahydrofolate + Formate + H+  (CCO-CYTOSOL)
   Genes: ALDH1L2 [HS06100] or ALDH1L1 [HS07217]

5. GCVMULTI-RXN (GCVMULTI_45_RXN), EC 1.4.1.-
   glycine + a tetrahydrofolate + NAD+ <=> CO2 + a 5,10-methylenetetrahydrofolate + Ammonium + NADH  (CCO-MIT-LUM)
   Genes: GLDC [HS17059] or GCSH [HS06771]

6. RXN0-305 (RXN0_45_305), EC 5.3.1.22
   hydroxypyruvate <=> tartronate semialdehyde  (CCO-CYTOSOL)
   Genes: HYI [HS17157]

7. glyoxylate oxidase (GLXO1)
   Glyoxylate + NAD+ + H2O => 2 H+ + NADH + Oxalate  (CCO-CYTOSOL)
   Genes: LDHD or UEVLD or LDHC or LDHAL6A or LDHAL6B or LDHB or LDHA or LDHC or LDHD or (LDHA and LDHB)

8. Glycolate oxidase, peroxisome (GLYCTO1p), EC 1.1.3.15
   Glycolate + oxygen => Glyoxylate + hydrogen peroxide  (CCO-PEROX-LUM)
   Genes: HAO2 or HAO2 or HAO1

9. ketohexokinase (D-xylulose) (KHK2)
   ATP + D-xylulose => ADP + H+ + D-Xylulose 1-phosphate  (CCO-CYTOSOL)
   Genes: KHK or KHK

10. D-Fructose 1-phosphate D-glyceraldehyde-3-phosphate-lyase (FBA4), EC 4.1.2.19
   D-Xylulose 1-phosphate <=> Glycolaldehyde + Dihydroxyacetone phosphate  (CCO-CYTOSOL)
   Genes: ALDOA or ALDOB or ALDOA or ALDOA or ALDOC

Genes: HSD17B4, HADH, CAT, ALDH1L2, ALDH1L1, GLDC, GCSH, HYI, ALDOA, ALDOB, ALDOC, LDHD, UEVLD, LDHC, LDHAL6A, LDHAL6B, LDHB, LDHA, HAO2, HAO1, KHK